Pseudomonas_fluorescens_Pf-5_SEED_model (yw595/SEED): Reactions with no subsystem (part 1 of 3)
Organism: Pseudomonas fluorescens
380 reactions and 347 genes.

1. Lysophospholipase L2 (2-acylglycerophosphoglycerol, n-C18:1) (rxn08851), EC 3.1.1.5
   H2O + 2-Acyl-sn-glycero-3-phosphoglycerol octadec-11-enoyl ⇌ H+ + Glycerophosphoglycerol + octadecenoate  (cytosol)
   Genes: (peg.6033) or (peg.4705)

2. Lysophospholipase L1 (2-acylglycerophosphoglycerol, n-C12:0) (periplasm) (rxn08810), EC 3.1.1.5
   H2O + 1-Acyl-sn-glycero-3-phosphoglycerol dodecanoyl ⇌ H+ + ddca + Glycerophosphoglycerol  (cytosol)
   Genes: (peg.6033) or (peg.4705)

3. Lysophospholipase L1 (2-acylglycerophosphoethanolamine, n-C12:0) (periplasm) (rxn08803), EC 3.1.1.5
   H2O + 1-Acyl-sn-glycero-3-phosphoethanolamine dodecanoyl ⇌ H+ + Glycerophosphoethanolamine + ddca  (cytosol)
   Genes: (peg.6033) or (peg.4705)

4. Lysophospholipase L2 (2-acylglycerophosphoethanolamine, n-C16:1) (rxn08842), EC 3.1.1.5
   H2O + 2-Acyl-sn-glycero-3-phosphoethanolamine hexadec-9-enoyl ⇌ H+ + Glycerophosphoethanolamine + hexadecenoate  (cytosol)
   Genes: (peg.6033) or (peg.4705)

5. Lysophospholipase L1 (2-acylglycerophosphoethanolamine, n-C16:1) (periplasm) (rxn08807), EC 3.1.1.5
   H2O + 1-Acyl-sn-glycero-3-phosphoethanolamine hexadec-9-enoyl ⇌ H+ + Glycerophosphoethanolamine + hexadecenoate  (cytosol)
   Genes: (peg.6033) or (peg.4705)

6. Lysophospholipase L1 (2-acylglycerophosphoethanolamine, n-C18:1) (periplasm) (rxn08809), EC 3.1.1.5
   H2O + L-2-Lysophosphatidylethanolamine ⇌ H+ + Glycerophosphoethanolamine + octadecenoate  (cytosol)
   Genes: (peg.6033) or (peg.4705)

7. Lysophospholipase L2 (2-acylglycerophosphoethanolamine, n-C18:1) (rxn08844), EC 3.1.1.5
   H2O + 2-Acyl-sn-glycero-3-phosphoethanolamine octadec-11-enoyl ⇌ H+ + Glycerophosphoethanolamine + octadecenoate  (cytosol)
   Genes: (peg.6033) or (peg.4705)

8. Lysophospholipase L1 (2-acylglycerophosphoethanolamine, n-C14:1) (periplasm) (rxn08805), EC 3.1.1.5
   H2O + 1-Acyl-sn-glycero-3-phosphoethanolamine tetradec-7-enoyl ⇌ H+ + Glycerophosphoethanolamine + tetradecenoate  (cytosol)
   Genes: (peg.6033) or (peg.4705)

9. Lysophospholipase L2 (2-acylglycerophosphoethanolamine, n-C14:1) (rxn08840), EC 3.1.1.5
   H2O + 2-Acyl-sn-glycero-3-phosphoethanolamine tetradec-7-enoyl ⇌ H+ + Glycerophosphoethanolamine + tetradecenoate  (cytosol)
   Genes: (peg.6033) or (peg.4705)

10. Lysophospholipase L1 (2-acylglycerophosphoethanolamine, n-C16:0) (periplasm) (rxn08806), EC 3.1.1.5
   H2O + 1-Acyl-sn-glycero-3-phosphoethanolamine hexadecanoyl ⇌ H+ + Palmitate + Glycerophosphoethanolamine  (cytosol)
   Genes: (peg.6033) or (peg.4705)

11. Lysophospholipase L1 (2-acylglycerophosphoglycerol, n-C16:0) (periplasm) (rxn08813), EC 3.1.1.5
   H2O + 1-Acyl-sn-glycero-3-phosphoglycerol hexadecanoyl ⇌ H+ + Palmitate + Glycerophosphoglycerol  (cytosol)
   Genes: (peg.6033) or (peg.4705)

12. Lysophospholipase L2 (2-acylglycerophosphotidate, n-C16:0) (rxn08820), EC 3.1.1.5
   H2O + 2-hexadecanoyl-sn-glycerol 3-phosphate ⇌ H+ + Glycerol-3-phosphate + Palmitate  (cytosol)
   Genes: (peg.6033) or (peg.4705)

13. Lysophospholipase L1 (2-acylglycerophosphotidate, n-C16:1) (periplasm) (rxn08800), EC 3.1.1.5
   H2O + 1-hexadec-9-enoyl-sn-glycerol 3-phosphate ⇌ H+ + Glycerol-3-phosphate + hexadecenoate  (cytosol)
   Genes: (peg.6033) or (peg.4705)

14. Lysophospholipase L2 (2-acylglycerophosphotidate, n-C18:1) (rxn08823), EC 3.1.1.5
   H2O + 2-octadec-11-enoyl-sn-glycerol 3-phosphate ⇌ H+ + Glycerol-3-phosphate + octadecenoate  (cytosol)
   Genes: (peg.6033) or (peg.4705)

15. Phosphatidylglycerol synthase (n-C18:0) (rxn09113), EC 2.7.8.5
   Glycerol-3-phosphate + CDP-1,2-dioctadecanoylglycerol ⇌ CMP + Phosphatidylglycerophosphate dioctadecanoyl  (cytosol)
   Genes: (peg.6324) or (peg.3639)

16. phosphatidylglycerol phosphate phosphatase (n-C18:0) (rxn09106), EC 3.1.3.27
   H2O + Phosphatidylglycerophosphate dioctadecanoyl → Phosphate + H+ + Phosphatidylglycerol dioctadecanoyl  (cytosol)
   Genes: peg.5631

17. stearoyl-cardiolipin synthase (rxn10336)
   2 Phosphatidylglycerol dioctadecanoyl ⇌ Glycerol + Stearoylcardiolipin (B. subtilis)  (cytosol)
   Genes: (peg.6315) or (peg.1384) or (peg.6171) or (peg.4854)

18. isohexadecanoyl-cardiolipin synthase (rxn10342)
   2 Diisohexadecanoylphosphatidylglycerol ⇌ Glycerol + Isohexadecanoylcardiolipin (B. subtilis)  (cytosol)
   Genes: (peg.6315) or (peg.1384) or (peg.6171) or (peg.4854)

19. isopentadecanoyl-cardiolipin synthase (rxn10340)
   2 Diisopentadecanoylphosphatidylglycerol ⇌ Glycerol + Isopentadecanoylcardiolipin (B. subtilis)  (cytosol)
   Genes: (peg.6315) or (peg.1384) or (peg.6171) or (peg.4854)

20. isotetradecanoyl-cardiolipin synthase (rxn10339)
   2 Diisotetradecanoylphosphatidylglycerol ⇌ Glycerol + Isotetradecanoylcardiolipin (B. subtilis)  (cytosol)
   Genes: (peg.6315) or (peg.1384) or (peg.6171) or (peg.4854)

21. palmitoyl-cardiolipin synthase (rxn10334)
   2 Phosphatidylglycerol dihexadecanoyl ⇌ Glycerol + Palmitoylcardiolipin (B. subtilis)  (cytosol)
   Genes: (peg.6315) or (peg.1384) or (peg.6171) or (peg.4854)

22. isoheptadecanoyl-cardiolipin synthase (rxn10337)
   2 Diisoheptadecanoylphosphatidylglycerol ⇌ Glycerol + Isoheptadecanoylcardiolipin (B. subtilis)  (cytosol)
   Genes: (peg.6315) or (peg.1384) or (peg.6171) or (peg.4854)

23. Glycerophosphodiester phosphodiesterase (Glycerophosphoglycerol) (rxn08669), EC 3.1.4.46
   H2O + Glycerophosphoglycerol ⇌ Glycerol-3-phosphate + Glycerol  (cytosol)
   Genes: (peg.4642) or (peg.1999) or (peg.3364)

24. glycerol-3-phosphate acyltransferase (C14:0) (rxn08547), EC 2.3.1.15
   Glycerol-3-phosphate + Myristoyl-ACP → ACP + 1-tetradecanoyl-sn-glycerol 3-phosphate  (cytosol)
   Genes: (peg.1193) or (peg.1828 and peg.5771)

25. 2-methylpropionyl-CoA:[acyl-carrier-protein] transferase (rxn05408), EC 2.3.1.0
   Isobutyryl-CoA + ACP ⇌ CoA + isobutyryl-ACP  (cytosol)
   Genes: (peg.3057) or (peg.3054) or (peg.3052) or (peg.3055) or (peg.1829) or (peg.3051)

26. 2-methylpropionyl-ACP:malonyl-[acyl-carrier-protein] C-acyltransferase (decarboxylating) (rxn05409), EC 2.3.1.0
   H+ + Malonyl-acyl-carrierprotein- + isobutyryl-ACP → CO2 + ACP + 4-methyl-3-oxo-pentanoyl-ACP  (cytosol)
   Genes: (peg.1567 and peg.1832) or (peg.1665 and peg.1832) or (peg.1697 and peg.1832)

27. 3-methylbutanoyl-CoA:[acyl-carrier-protein] transferase (rxn05383), EC 2.3.1.0
   Isovaleryl-CoA + ACP ⇌ CoA + isovaleryl-ACP  (cytosol)
   Genes: (peg.3057) or (peg.3054) or (peg.3052) or (peg.3055) or (peg.1829) or (peg.3051)

28. 3-methylbutanoyl-ACP:malonyl-[acyl-carrier-protein] C-acyltransferase (decarboxylating) (rxn05384), EC 2.3.1.0
   H+ + Malonyl-acyl-carrierprotein- + isovaleryl-ACP → CO2 + ACP + 5-methyl-3-oxo-hexanoyl-ACP  (cytosol)
   Genes: (peg.1567 and peg.1832) or (peg.1665 and peg.1832) or (peg.1697 and peg.1832)

29. 14-methyl-pentadecanoyl-ACP:[acyl-carrier-protein] transferase (rxn05456), EC 2.3.1.0
   CoA + 14-methyl-pentadecanoyl-ACP ⇌ fa6coa + ACP  (cytosol)
   Genes: (peg.3057) or (peg.3054) or (peg.3052) or (peg.3055) or (peg.1829) or (peg.3051)

30. isohexadecanoyl-1-acylglycerol-3-phosphate O-acyltransferase (rxn10219), EC 2.3.1.51
   fa6coa + 1-isohexadecanoyl-sn-glycerol 3-phosphate → CoA + 1,2-diisohexadecanoyl-sn-glycerol 3-phosphate  (cytosol)
   Genes: (peg.4513) or (peg.1874) or (peg.11) or (peg.6328)

31. isohexadecanoyl-phosphatidate cytidylyltransferase (rxn10225), EC 2.7.7.41
   CTP + 1,2-diisohexadecanoyl-sn-glycerol 3-phosphate ⇌ PPi + CDP-1,2-diisohexadecanoylglycerol  (cytosol)
   Genes: (peg.6329) or (peg.1213)

32. isohexadecanoyl-CDPdiacylglycerol:sn-glycerol-3-phosphate 3-phosphatidyltransferase (rxn10264), EC 2.7.8.5
   Glycerol-3-phosphate + CDP-1,2-diisohexadecanoylglycerol ⇌ CMP + Diisohexadecanoylphosphatidylglycerophosphate  (cytosol)
   Genes: (peg.6324) or (peg.3639)

33. isohexadecanoyl-Phosphatidylglycerophosphate phosphohydrolase (rxn10270), EC 3.1.3.27
   H2O + Diisohexadecanoylphosphatidylglycerophosphate → Phosphate + H+ + Diisohexadecanoylphosphatidylglycerol  (cytosol)
   Genes: peg.5631

34. isohexadecanoyl-CDPdiacylglycerol-serine O-phosphatidyltransferase (rxn10231), EC 2.7.8.8
   L-Serine + CDP-1,2-diisohexadecanoylglycerol → CMP + H+ + Diisohexadecanoylphosphatidylserine  (cytosol)
   Genes: (peg.5363) or (peg.3327)

35. isohexadecanoyl-phosphatidylserine decarboxylase (rxn10237), EC 4.1.1.65
   2 H+ + Diisohexadecanoylphosphatidylserine ⇌ CO2 + Diisohexadecanoylphosphatidylethanolamine  (cytosol)
   Genes: peg.569

36. isohexadecanoyl-Diacylglycerol kinase (rxn10258), EC 2.7.1.107
   ATP + 1,2-Diisohexadecanoyl-sn-glycerol ⇌ ADP + 1,2-diisohexadecanoyl-sn-glycerol 3-phosphate  (cytosol)
   Genes: peg.1272

37. isohexadecanoyl-glycerol-3-phosphate O-acyltransferase (rxn10210), EC 2.3.1.15
   Glycerol-3-phosphate + fa6coa → CoA + 1-isohexadecanoyl-sn-glycerol 3-phosphate  (cytosol)
   Genes: (peg.1193) or (peg.1828 and peg.5771)

38. 12-methyl-tridecanoyl-ACP:[acyl-carrier-protein] transferase (rxn05455), EC 2.3.1.0
   CoA + 12-methyl-tridecanoyl-ACP ⇌ fa1coa + ACP  (cytosol)
   Genes: (peg.3057) or (peg.3054) or (peg.3052) or (peg.3055) or (peg.1829) or (peg.3051)

39. isotetradecanoyl-glycerol-3-phosphate O-acyltransferase (rxn10207), EC 2.3.1.15
   Glycerol-3-phosphate + fa1coa → CoA + 1-isotetradecanoyl-sn-glycerol 3-phosphate  (cytosol)
   Genes: (peg.1193) or (peg.1828 and peg.5771)

40. isotetradecanoyl-1-acylglycerol-3-phosphate O-acyltransferase (rxn10216), EC 2.3.1.51
   fa1coa + 1-isotetradecanoyl-sn-glycerol 3-phosphate → CoA + 1,2-diisotetradecanoyl-sn-glycerol 3-phosphate  (cytosol)
   Genes: (peg.4513) or (peg.1874) or (peg.11) or (peg.6328)

41. isotetradecanoyl-Diacylglycerol kinase (rxn10255), EC 2.7.1.107
   ATP + 1,2-Diisotetradecanoyl-sn-glycerol ⇌ ADP + 1,2-diisotetradecanoyl-sn-glycerol 3-phosphate  (cytosol)
   Genes: peg.1272

42. isotetradecanoyl-phosphatidate cytidylyltransferase (rxn10222), EC 2.7.7.41
   CTP + 1,2-diisotetradecanoyl-sn-glycerol 3-phosphate ⇌ PPi + CDP-1,2-diisotetradecanoylglycerol  (cytosol)
   Genes: (peg.6329) or (peg.1213)

43. isotetradecanoyl-CDPdiacylglycerol:sn-glycerol-3-phosphate 3-phosphatidyltransferase (rxn10261), EC 2.7.8.5
   Glycerol-3-phosphate + CDP-1,2-diisotetradecanoylglycerol ⇌ CMP + Diisotetradecanoylphosphatidylglycerophosphate  (cytosol)
   Genes: (peg.6324) or (peg.3639)

44. isotetradecanoyl-Phosphatidylglycerophosphate phosphohydrolase (rxn10267), EC 3.1.3.27
   H2O + Diisotetradecanoylphosphatidylglycerophosphate → Phosphate + H+ + Diisotetradecanoylphosphatidylglycerol  (cytosol)
   Genes: peg.5631

45. isotetradecanoyl-CDPdiacylglycerol-serine O-phosphatidyltransferase (rxn10228), EC 2.7.8.8
   L-Serine + CDP-1,2-diisotetradecanoylglycerol → CMP + H+ + Diisotetradecanoylphosphatidylserine  (cytosol)
   Genes: (peg.5363) or (peg.3327)

46. isotetradecanoyl-phosphatidylserine decarboxylase (rxn10234), EC 4.1.1.65
   2 H+ + Diisotetradecanoylphosphatidylserine ⇌ CO2 + Diisotetradecanoylphosphatidylethanolamine  (cytosol)
   Genes: peg.569

47. 13-methyl-tetra-decanoyl-ACP:[acyl-carrier-protein] transferase (rxn05453), EC 2.3.1.0
   CoA + 13-methyl-tetra-decanoyl-ACP ⇌ fa3coa + ACP  (cytosol)
   Genes: (peg.3057) or (peg.3054) or (peg.3052) or (peg.3055) or (peg.1829) or (peg.3051)

48. isopentadecanoyl-1-acylglycerol-3-phosphate O-acyltransferase (rxn10217), EC 2.3.1.51
   fa3coa + 1-isopentadecanoyl-sn-glycerol 3-phosphate → CoA + 1,2-diisopentadecanoyl-sn-glycerol 3-phosphate  (cytosol)
   Genes: (peg.4513) or (peg.1874) or (peg.11) or (peg.6328)

49. isopentadecanoyl-phosphatidate cytidylyltransferase (rxn10223), EC 2.7.7.41
   CTP + 1,2-diisopentadecanoyl-sn-glycerol 3-phosphate ⇌ PPi + CDP-1,2-diisopentadecanoylglycerol  (cytosol)
   Genes: (peg.6329) or (peg.1213)

50. isopentadecanoyl-CDPdiacylglycerol:sn-glycerol-3-phosphate 3-phosphatidyltransferase (rxn10262), EC 2.7.8.5
   Glycerol-3-phosphate + CDP-1,2-diisopentadecanoylglycerol ⇌ CMP + Diisopentadecanoylphosphatidylglycerophosphate  (cytosol)
   Genes: (peg.6324) or (peg.3639)

51. isopentadecanoyl-Phosphatidylglycerophosphate phosphohydrolase (rxn10268), EC 3.1.3.27
   H2O + Diisopentadecanoylphosphatidylglycerophosphate → Phosphate + H+ + Diisopentadecanoylphosphatidylglycerol  (cytosol)
   Genes: peg.5631

52. isopentadecanoyl-CDPdiacylglycerol-serine O-phosphatidyltransferase (rxn10229), EC 2.7.8.8
   L-Serine + CDP-1,2-diisopentadecanoylglycerol → CMP + H+ + Diisopentadecanoylphosphatidylserine  (cytosol)
   Genes: (peg.5363) or (peg.3327)

53. isopentadecanoyl-phosphatidylserine decarboxylase (rxn10235), EC 4.1.1.65
   2 H+ + Diisopentadecanoylphosphatidylserine ⇌ CO2 + Diisopentadecanoylphosphatidylethanolamine  (cytosol)
   Genes: peg.569

54. isopentadecanoyl-Diacylglycerol kinase (rxn10256), EC 2.7.1.107
   ATP + 1,2-Diisopentadecanoyl-sn-glycerol ⇌ ADP + 1,2-diisopentadecanoyl-sn-glycerol 3-phosphate  (cytosol)
   Genes: peg.1272

55. isopentadecanoyl-glycerol-3-phosphate O-acyltransferase (rxn10208), EC 2.3.1.15
   Glycerol-3-phosphate + fa3coa → CoA + 1-isopentadecanoyl-sn-glycerol 3-phosphate  (cytosol)
   Genes: (peg.1193) or (peg.1828 and peg.5771)

56. 12-methyl-tetra-decanoyl-ACP:[acyl-carrier-protein] transferase (rxn05451), EC 2.3.1.0
   CoA + 12-methyl-tetra-decanoyl-ACP ⇌ fa4coa + ACP  (cytosol)
   Genes: (peg.3057) or (peg.3054) or (peg.3052) or (peg.3055) or (peg.1829) or (peg.3051)

57. anteisopentadecanoyl-glycerol-3-phosphate O-acyltransferase (rxn10209), EC 2.3.1.15
   Glycerol-3-phosphate + fa4coa → CoA + 1-anteisopentadecanoyl-sn-glycerol 3-phosphate  (cytosol)
   Genes: (peg.1193) or (peg.1828 and peg.5771)

58. anteisopentadecanoyl-1-acylglycerol-3-phosphate O-acyltransferase (rxn10218), EC 2.3.1.51
   fa4coa + 1-anteisopentadecanoyl-sn-glycerol 3-phosphate → CoA + 1,2-dianteisopentadecanoyl-sn-glycerol 3-phosphate  (cytosol)
   Genes: (peg.4513) or (peg.1874) or (peg.11) or (peg.6328)

59. anteisopentadecanoyl-Diacylglycerol kinase (rxn10257), EC 2.7.1.107
   ATP + 1,2-Dianteisopentadecanoyl-sn-glycerol ⇌ ADP + 1,2-dianteisopentadecanoyl-sn-glycerol 3-phosphate  (cytosol)
   Genes: peg.1272

60. anteisopentadecanoyl-phosphatidate cytidylyltransferase (rxn10224), EC 2.7.7.41
   CTP + 1,2-dianteisopentadecanoyl-sn-glycerol 3-phosphate ⇌ PPi + CDP-1,2-dianteisopentadecanoylglycerol  (cytosol)
   Genes: (peg.6329) or (peg.1213)

61. anteisopentadecanoyl-CDPdiacylglycerol-serine O-phosphatidyltransferase (rxn10230), EC 2.7.8.8
   L-Serine + CDP-1,2-dianteisopentadecanoylglycerol → CMP + H+ + Dianteisopentadecanoylphosphatidylserine  (cytosol)
   Genes: (peg.5363) or (peg.3327)

62. anteisopentadecanoyl-phosphatidylserine decarboxylase (rxn10236), EC 4.1.1.65
   2 H+ + Dianteisopentadecanoylphosphatidylserine ⇌ CO2 + Dianteisopentadecanoylphosphatidylethanolamine  (cytosol)
   Genes: peg.569

63. anteisopentadecanoyl-CDPdiacylglycerol:sn-glycerol-3-phosphate 3-phosphatidyltransferase (rxn10263), EC 2.7.8.5
   Glycerol-3-phosphate + CDP-1,2-dianteisopentadecanoylglycerol ⇌ CMP + Dianteisopentadecanoylphosphatidylglycerophosphate  (cytosol)
   Genes: (peg.6324) or (peg.3639)

64. anteisopentadecanoyl-Phosphatidylglycerophosphate phosphohydrolase (rxn10269), EC 3.1.3.27
   H2O + Dianteisopentadecanoylphosphatidylglycerophosphate → Phosphate + H+ + Dianteisopentadecanoylphosphatidylglycerol  (cytosol)
   Genes: peg.5631

65. anteisopentadecanoyl-cardiolipin synthase (rxn10341)
   2 Dianteisopentadecanoylphosphatidylglycerol ⇌ Glycerol + Anteisopentadecanoylcardiolipin (B. subtilis)  (cytosol)
   Genes: (peg.6315) or (peg.1384) or (peg.6171) or (peg.4854)

66. anteisoheptadecanoyl-cardiolipin synthase (rxn10338)
   2 Dianteisoheptadecanoylphosphatidylglycerol ⇌ Glycerol + Anteisoheptadecanoylcardiolipin (B. subtilis)  (cytosol)
   Genes: (peg.6315) or (peg.1384) or (peg.6171) or (peg.4854)

67. myristoyl-cardiolipin synthase (rxn10335)
   2 Phosphatidylglycerol ditetradecanoyl ⇌ Glycerol + Myristoylcardiolipin (B. subtilis)  (cytosol)
   Genes: (peg.6315) or (peg.1384) or (peg.6171) or (peg.4854)

68. Biomass (bio02247)
   34.7965 H2O + 40.1701 ATP + 0.00481184 NAD + 0.00481184 NADP + 0.00481184 CoA + 0.00481184 FAD + 0.00481184 Pyridoxal phosphate + 0.00481184 S-Adenosyl-L-methionine + 0.256013 L-Glutamate + 0.00481184 Mn2+ + 0.595803 Glycine + 0.00481184 Zn2+ + 0.500058 L-Alanine + 0.209101 GTP + 0.333546 L-Lysine + 0.234679 L-Aspartate + 0.00481184 Sulfate + 0.288275 L-Arginine + 0.129877 CTP + 0.256013 L-Glutamine + 0.209702 L-Serine + 0.00481184 TPP + 0.00481184 Cu2+ + 0.149341 L-Methionine + 0.140267 UTP + 0.00481184 Ca2+ + 0.0551573 L-Tryptophan + 0.180562 L-Phenylalanine + 0.134251 L-Tyrosine + 0.0889802 L-Cysteine + 0.00481184 Tetrahydrofolate + 0.00481184 Cl- + 0.438657 L-Leucine + 0.00862018 dATP + 0.0926226 L-Histidine + 0.215426 L-Proline + 0.234679 L-Asparagine + 0.00481184 Co2+ + 0.411598 L-Valine + 0.246647 L-Threonine + 0.00481184 Calomide + 0.00481184 10-Formyltetrahydrofolate + 0.00481184 K+ + 0.00481184 Riboflavin + 0.0148712 dGTP + 0.00481184 Mg_Mg + 0.00481184 Spermidine + 0.282551 L-Isoleucine + 0.00481184 5-Methyltetrahydrofolate + 0.0148712 dCTP + 0.00862018 TTP + 0.0924765 Bactoprenyl diphosphate + 0.00481184 Fe2+ + 0.00481184 fe3 + 0.00481184 ACP + 0.010648 phosphatidylethanolamine dioctadecanoyl + 0.010648 Phosphatidylglycerol dioctadecanoyl + 0.00481184 Ubiquinone-8 + 0.0924765 Peptidoglycan polymer (n subunits) + 0.010648 Diisoheptadecanoylphosphatidylethanolamine + 0.010648 Dianteisoheptadecanoylphosphatidylethanolamine + 0.010648 Diisoheptadecanoylphosphatidylglycerol + 0.010648 Dianteisoheptadecanoylphosphatidylglycerol + 0.010648 Stearoylcardiolipin (B. subtilis) + 0.010648 Isoheptadecanoylcardiolipin (B. subtilis) + 0.010648 Anteisoheptadecanoylcardiolipin (B. subtilis) + Protein biosynthesis + DNA replication + RNA transcription → 40 ADP + 39.9952 Phosphate + 0.6024 PPi + 40 H+ + 0.00481184 Dimethylbenzimidazole + 0.00481184 Cobinamide + Biomass + 0.00481184 apo-ACP + 0.0924765 Peptidoglycan polymer (n-1 subunits)  (cytosol)
   Genes: BOF

69. Teichoic acid (glucose substituted) export (rxn10195), EC 3.6.3.40
   Prenol-45n teichoic acid-glucose substituted + Peptidoglycan polymer (n-1 subunits) ⇌ Undecaprenylphosphate + glycerol teichoic acid (n=45), linked, glucose substituted  (cytosol)
   Genes: peg.2068

70. Teichoic acid (unsubstituted) export (rxn10194), EC 3.6.3.40
   Prenol-45n teichoic acid + Peptidoglycan polymer (n-1 subunits) ⇌ Undecaprenylphosphate + glycerol teichoic acid (n=45), linked, unsubstituted  (cytosol)
   Genes: peg.2068

71. Teichoic acid (D-alanine substituted) export (rxn10196), EC 3.6.3.40
   Prenol-45n teichoic acid-alanine substituted + Peptidoglycan polymer (n-1 subunits) ⇌ Undecaprenylphosphate + glycerol teichoic acid (n=45), linked, D-ala substituted  (cytosol)
   Genes: peg.2068

72. Peptidoglycan subunit synthesis (rxn10199)
   Undecaprenyl-diphospho-N-acetylmuramoyl--N-acetylglucosamine-L-ala-D-glu-meso-2-6-diaminopimeloyl-D-ala-D-ala + Peptidoglycan polymer (n-1 subunits) ⇌ Bactoprenyl diphosphate + Peptidoglycan polymer (n subunits)  (cytosol)
   Genes: (peg.5370) or (peg.454)

73. 2-methylbutanoyl-CoA:[acyl-carrier-protein] transferase (rxn05358), EC 2.3.1.0
   2-Methylbutyryl-CoA + ACP ⇌ CoA + 2-methylbutyryl-ACP  (cytosol)
   Genes: (peg.3057) or (peg.3054) or (peg.3052) or (peg.3055) or (peg.1829) or (peg.3051)

74. 4-methyl-3-oxo-hexanoyl-ACP:malonyl-[acyl-carrier-protein] C-acyltransferase (decarboxylating) (rxn05359), EC 2.3.1.0
   H+ + Malonyl-acyl-carrierprotein- + 2-methylbutyryl-ACP → CO2 + ACP + 4-methyl-3-oxo-hexanoyl-ACP  (cytosol)
   Genes: (peg.1567 and peg.1832) or (peg.1665 and peg.1832) or (peg.1697 and peg.1832)

75. tetradecanoyl-ACP:[acyl-carrier-protein] transferase (rxn05457), EC 2.3.1.1
   CoA + Myristoyl-ACP ⇌ Myristoyl-CoA + ACP  (cytosol)
   Genes: (peg.3057) or (peg.3054) or (peg.3052) or (peg.3055) or (peg.1829) or (peg.3051)

76. myristoyl-glycerol-3-phosphate O-acyltransferase (rxn10203), EC 2.3.1.15
   Glycerol-3-phosphate + Myristoyl-CoA → CoA + 1-tetradecanoyl-sn-glycerol 3-phosphate  (cytosol)
   Genes: (peg.1193) or (peg.1828 and peg.5771)

77. myristoyl-1-acylglycerol-3-phosphate O-acyltransferase (rxn10212), EC 2.3.1.51
   Myristoyl-CoA + 1-tetradecanoyl-sn-glycerol 3-phosphate → CoA + 1,2-ditetradecanoyl-sn-glycerol 3-phosphate  (cytosol)
   Genes: (peg.4513) or (peg.1874) or (peg.11) or (peg.6328)

78. CDP-diacylglycerol synthetase (n-C14:0) (rxn08307), EC 2.7.7.41
   CTP + 1,2-ditetradecanoyl-sn-glycerol 3-phosphate ⇌ PPi + CDP-1,2-ditetradecanoylglycerol  (cytosol)
   Genes: (peg.6329) or (peg.1213)

79. Phosphatidylserine syntase (n-C14:0) (rxn09206), EC 2.7.8.8
   L-Serine + CDP-1,2-ditetradecanoylglycerol → CMP + H+ + phosphatidylserine ditetradecanoyl  (cytosol)
   Genes: (peg.5363) or (peg.3327)

80. Phosphatidylserine decarboxylase (n-C14:0) (rxn09198), EC 4.1.1.65
   2 H+ + phosphatidylserine ditetradecanoyl ⇌ CO2 + phosphatidylethanolamine ditetradecanoyl  (cytosol)
   Genes: peg.569

81. Phosphatidylglycerol synthase (n-C14:0) (rxn09109), EC 2.7.8.5
   Glycerol-3-phosphate + CDP-1,2-ditetradecanoylglycerol ⇌ CMP + Phosphatidylglycerophosphate ditetradecanoyl  (cytosol)
   Genes: (peg.6324) or (peg.3639)

82. phosphatidylglycerol phosphate phosphatase (n-C14:0) (rxn09102), EC 3.1.3.27
   H2O + Phosphatidylglycerophosphate ditetradecanoyl → Phosphate + H+ + Phosphatidylglycerol ditetradecanoyl  (cytosol)
   Genes: peg.5631

83. diacylglycerol kinase (n-C14:0) (rxn08295), EC 2.7.1.107
   ATP + 1,2-Diacyl-sn-glycerol ditetradecanoyl ⇌ ADP + 1,2-ditetradecanoyl-sn-glycerol 3-phosphate  (cytosol)
   Genes: peg.1272

84. Lysophospholipase L1 (2-acylglycerophosphotidate, n-C14:0) (periplasm) (rxn08797), EC 3.1.1.5
   H2O + 1-tetradecanoyl-sn-glycerol 3-phosphate ⇌ H+ + Glycerol-3-phosphate + Myristic acid  (cytosol)
   Genes: (peg.6033) or (peg.4705)

85. Lysophospholipase L2 (2-acylglycerophosphotidate, n-C14:0) (rxn08818), EC 3.1.1.5
   H2O + 2-tetradecanoyl-sn-glycerol 3-phosphate ⇌ H+ + Glycerol-3-phosphate + Myristic acid  (cytosol)
   Genes: (peg.6033) or (peg.4705)

86. isoheptadecanoyl-CDPdiacylglycerol:sn-glycerol-3-phosphate 3-phosphatidyltransferase (rxn10259), EC 2.7.8.5
   Glycerol-3-phosphate + CDP-1,2-diisoheptadecanoylglycerol ⇌ CMP + Diisoheptadecanoylphosphatidylglycerophosphate  (cytosol)
   Genes: (peg.6324) or (peg.3639)

87. isoheptadecanoyl-Phosphatidylglycerophosphate phosphohydrolase (rxn10265), EC 3.1.3.27
   H2O + Diisoheptadecanoylphosphatidylglycerophosphate → Phosphate + H+ + Diisoheptadecanoylphosphatidylglycerol  (cytosol)
   Genes: peg.5631

88. Phosphatidylglycerol synthase (n-C12:0) (rxn09108), EC 2.7.8.5
   Glycerol-3-phosphate + CDP-1,2-didodecanoylglycerol ⇌ CMP + Phosphatidylglycerophosphate didodecanoyl  (cytosol)
   Genes: (peg.6324) or (peg.3639)

89. phosphatidylglycerol phosphate phosphatase (n-C14:0) (rxn09101), EC 3.1.3.27
   H2O + Phosphatidylglycerophosphate didodecanoyl → Phosphate + H+ + Phosphatidylglycerol didodecanoyl  (cytosol)
   Genes: peg.5631

90. anteisoheptadecanoyl-glycerol-3-phosphate O-acyltransferase (rxn10206), EC 2.3.1.15
   Glycerol-3-phosphate + fa12coa → CoA + 1-anteisoheptadecanoyl-sn-glycerol 3-phosphate  (cytosol)
   Genes: (peg.1193) or (peg.1828 and peg.5771)

91. anteisoheptadecanoyl-1-acylglycerol-3-phosphate O-acyltransferase (rxn10215), EC 2.3.1.51
   fa12coa + 1-anteisoheptadecanoyl-sn-glycerol 3-phosphate → CoA + 1,2-dianteisoheptadecanoyl-sn-glycerol 3-phosphate  (cytosol)
   Genes: (peg.4513) or (peg.1874) or (peg.11) or (peg.6328)

92. anteisoheptadecanoyl-phosphatidate cytidylyltransferase (rxn10221), EC 2.7.7.41
   CTP + 1,2-dianteisoheptadecanoyl-sn-glycerol 3-phosphate ⇌ PPi + CDP-1,2-dianteisoheptadecanoylglycerol  (cytosol)
   Genes: (peg.6329) or (peg.1213)

93. anteisoheptadecanoyl-CDPdiacylglycerol-serine O-phosphatidyltransferase (rxn10227), EC 2.7.8.8
   L-Serine + CDP-1,2-dianteisoheptadecanoylglycerol → CMP + H+ + Dianteisoheptadecanoylphosphatidylserine  (cytosol)
   Genes: (peg.5363) or (peg.3327)

94. anteisoheptadecanoyl-phosphatidylserine decarboxylase (rxn10233), EC 4.1.1.65
   2 H+ + Dianteisoheptadecanoylphosphatidylserine ⇌ CO2 + Dianteisoheptadecanoylphosphatidylethanolamine  (cytosol)
   Genes: peg.569

95. anteisoheptadecanoyl-CDPdiacylglycerol:sn-glycerol-3-phosphate 3-phosphatidyltransferase (rxn10260), EC 2.7.8.5
   Glycerol-3-phosphate + CDP-1,2-dianteisoheptadecanoylglycerol ⇌ CMP + Dianteisoheptadecanoylphosphatidylglycerophosphate  (cytosol)
   Genes: (peg.6324) or (peg.3639)

96. anteisoheptadecanoyl-Phosphatidylglycerophosphate phosphohydrolase (rxn10266), EC 3.1.3.27
   H2O + Dianteisoheptadecanoylphosphatidylglycerophosphate → Phosphate + H+ + Dianteisoheptadecanoylphosphatidylglycerol  (cytosol)
   Genes: peg.5631

97. anteisoheptadecanoyl-Diacylglycerol kinase (rxn10254), EC 2.7.1.107
   ATP + 1,2-Dianteisoheptadecanoyl-sn-glycerol ⇌ ADP + 1,2-dianteisoheptadecanoyl-sn-glycerol 3-phosphate  (cytosol)
   Genes: peg.1272

98. Lysophospholipase L1 (2-acylglycerophosphotidate, n-C12:0) (periplasm) (rxn08796), EC 3.1.1.5
   H2O + 1-dodecanoyl-sn-glycerol 3-phosphate ⇌ H+ + Glycerol-3-phosphate + ddca  (cytosol)
   Genes: (peg.6033) or (peg.4705)

99. Lysophospholipase L2 (2-acylglycerophosphotidate, n-C18:0) (rxn08822), EC 3.1.1.5
   H2O + 2-octadecanoyl-sn-glycerol 3-phosphate ⇌ H+ + Glycerol-3-phosphate + ocdca  (cytosol)
   Genes: (peg.6033) or (peg.4705)

100. glycerol-3-phosphate acyltransferase (C16:0) (rxn08549), EC 2.3.1.15
   Glycerol-3-phosphate + Palmitoyl-ACP → ACP + 1-hexadecanoyl-sn-glycerol 3-phosphate  (cytosol)
   Genes: (peg.1193) or (peg.1828 and peg.5771)

101. 14-methyl-hexa-decanoyl-ACP:[acyl-carrier-protein] transferase (rxn05452), EC 2.3.1.0
   CoA + 14-methyl-hexa-decanoyl-ACP ⇌ fa12coa + ACP  (cytosol)
   Genes: (peg.3057) or (peg.3054) or (peg.3052) or (peg.3055) or (peg.1829) or (peg.3051)

102. 15-methyl-hexa-decanoyl-ACP:[acyl-carrier-protein] transferase (rxn05454), EC 2.3.1.0
   CoA + 15-methyl-hexa-decanoyl-ACP ⇌ fa11coa + ACP  (cytosol)
   Genes: (peg.3057) or (peg.3054) or (peg.3052) or (peg.3055) or (peg.1829) or (peg.3051)

103. isoheptadecanoyl-1-acylglycerol-3-phosphate O-acyltransferase (rxn10214), EC 2.3.1.51
   fa11coa + 1-isoheptadecanoyl-sn-glycerol 3-phosphate → CoA + 1,2-diisoheptadecanoyl-sn-glycerol 3-phosphate  (cytosol)
   Genes: (peg.4513) or (peg.1874) or (peg.11) or (peg.6328)

104. isoheptadecanoyl-Diacylglycerol kinase (rxn10253), EC 2.7.1.107
   ATP + 1,2-Diisoheptadecanoyl-sn-glycerol ⇌ ADP + 1,2-diisoheptadecanoyl-sn-glycerol 3-phosphate  (cytosol)
   Genes: peg.1272

105. isoheptadecanoyl-phosphatidate cytidylyltransferase (rxn10220), EC 2.7.7.41
   CTP + 1,2-diisoheptadecanoyl-sn-glycerol 3-phosphate ⇌ PPi + CDP-1,2-diisoheptadecanoylglycerol  (cytosol)
   Genes: (peg.6329) or (peg.1213)

106. isoheptadecanoyl-CDPdiacylglycerol-serine O-phosphatidyltransferase (rxn10226), EC 2.7.8.8
   L-Serine + CDP-1,2-diisoheptadecanoylglycerol → CMP + H+ + Diisoheptadecanoylphosphatidylserine  (cytosol)
   Genes: (peg.5363) or (peg.3327)

107. isoheptadecanoyl-phosphatidylserine decarboxylase (rxn10232), EC 4.1.1.65
   2 H+ + Diisoheptadecanoylphosphatidylserine ⇌ CO2 + Diisoheptadecanoylphosphatidylethanolamine  (cytosol)
   Genes: peg.569

108. isoheptadecanoyl-glycerol-3-phosphate O-acyltransferase (rxn10205), EC 2.3.1.15
   Glycerol-3-phosphate + fa11coa → CoA + 1-isoheptadecanoyl-sn-glycerol 3-phosphate  (cytosol)
   Genes: (peg.1193) or (peg.1828 and peg.5771)

109. stearyl-ACP:[acyl-carrier-protein] transferase (rxn05459), EC 2.3.1.3
   CoA + Octodecanoyl-ACP ⇌ strcoa + ACP  (cytosol)
   Genes: (peg.3057) or (peg.3054) or (peg.3052) or (peg.3055) or (peg.1829) or (peg.3051)

110. stearoyl-1-acylglycerol-3-phosphate O-acyltransferase (rxn10213), EC 2.3.1.51
   strcoa + 1-octadecanoyl-sn-glycerol 3-phosphate → CoA + 1,2-dioctadecanoyl-sn-glycerol 3-phosphate  (cytosol)
   Genes: (peg.4513) or (peg.1874) or (peg.11) or (peg.6328)

111. CDP-diacylglycerol synthetase (n-C18:0) (rxn08311), EC 2.7.7.41
   CTP + 1,2-dioctadecanoyl-sn-glycerol 3-phosphate ⇌ PPi + CDP-1,2-dioctadecanoylglycerol  (cytosol)
   Genes: (peg.6329) or (peg.1213)

112. Phosphatidylserine syntase (n-C18:0) (rxn09210), EC 2.7.8.8
   L-Serine + CDP-1,2-dioctadecanoylglycerol → CMP + H+ + phosphatidylserine dioctadecanoyl  (cytosol)
   Genes: (peg.5363) or (peg.3327)

113. Phosphatidylserine decarboxylase (n-C18:0) (rxn09202), EC 4.1.1.65
   2 H+ + phosphatidylserine dioctadecanoyl ⇌ CO2 + phosphatidylethanolamine dioctadecanoyl  (cytosol)
   Genes: peg.569

114. diacylglycerol kinase (n-C18:0) (rxn08299), EC 2.7.1.107
   ATP + 1,2-Diacyl-sn-glycerol dioctadecanoyl ⇌ ADP + 1,2-dioctadecanoyl-sn-glycerol 3-phosphate  (cytosol)
   Genes: peg.1272

115. Lysophospholipase L1 (2-acylglycerophosphotidate, n-C16:0) (periplasm) (rxn08799), EC 3.1.1.5
   H2O + 1-hexadecanoyl-sn-glycerol 3-phosphate ⇌ H+ + Glycerol-3-phosphate + Palmitate  (cytosol)
   Genes: (peg.6033) or (peg.4705)

116. Phosphatidylglycerol synthase (n-C16:0) (rxn09111), EC 2.7.8.5
   Glycerol-3-phosphate + CDP-1,2-dihexadecanoylglycerol ⇌ CMP + Phosphatidylglycerophosphate dihexadecanoyl  (cytosol)
   Genes: (peg.6324) or (peg.3639)

117. phosphatidylglycerol phosphate phosphatase (n-C16:0) (rxn09104), EC 3.1.3.27
   H2O + Phosphatidylglycerophosphate dihexadecanoyl → Phosphate + H+ + Phosphatidylglycerol dihexadecanoyl  (cytosol)
   Genes: peg.5631

118. Lysophospholipase L1 (2-acylglycerophosphotidate, n-C18:0) (periplasm) (rxn08801), EC 3.1.1.5
   H2O + 1-octadecanoyl-sn-glycerol 3-phosphate ⇌ H+ + Glycerol-3-phosphate + ocdca  (cytosol)
   Genes: (peg.6033) or (peg.4705)

119. glycerol-3-phosphate acyltransferase (C14:1) (rxn08548), EC 2.3.1.15
   Glycerol-3-phosphate + Tetradecenoyl-ACP → ACP + 1-tetradec-7-enoyl-sn-glycerol 3-phosphate  (cytosol)
   Genes: (peg.1193) or (peg.1828 and peg.5771)

120. 1-tetradec-7-enoyl-sn-glycerol 3-phosphate O-acyltransferase (n-C14:1) (rxn08085), EC 2.3.1.51
   Tetradecenoyl-ACP + 1-tetradec-7-enoyl-sn-glycerol 3-phosphate → ACP + 1,2-ditetradec-7-enoyl-sn-glycerol 3-phosphate  (cytosol)
   Genes: (peg.4513) or (peg.1874) or (peg.11) or (peg.6328)

121. diacylglycerol kinase (n-C14:1) (rxn08296), EC 2.7.1.107
   ATP + 1,2-Diacyl-sn-glycerol ditetradec-7-enoyl ⇌ ADP + 1,2-ditetradec-7-enoyl-sn-glycerol 3-phosphate  (cytosol)
   Genes: peg.1272

122. CDP-diacylglycerol synthetase (n-C14:1) (rxn08308), EC 2.7.7.41
   CTP + 1,2-ditetradec-7-enoyl-sn-glycerol 3-phosphate ⇌ PPi + CDP-1,2-ditetradec-7-enoylglycerol  (cytosol)
   Genes: (peg.6329) or (peg.1213)

123. Phosphatidylserine syntase (n-C14:1) (rxn09207), EC 2.7.8.8
   L-Serine + CDP-1,2-ditetradec-7-enoylglycerol → CMP + H+ + phosphatidylserine ditetradec-7-enoyl  (cytosol)
   Genes: (peg.5363) or (peg.3327)

124. Phosphatidylserine decarboxylase (n-C14:1) (rxn09199), EC 4.1.1.65
   2 H+ + phosphatidylserine ditetradec-7-enoyl ⇌ CO2 + phosphatidylethanolamine ditetradec-7-enoyl  (cytosol)
   Genes: peg.569